One subsystem of Path2Models BMID000000141420, a genome-scale metabolic model of Pseudonocardia dioxanivorans (strain ATCC 55486 / DSM 44775 / JCM 13855 / CB1190): 4 reactions and 2 genes.
The model assigns no subsystems; reactions are grouped by the KEGG pathway of their KEGG reaction, so a group may be only a fragment of its pathway. Arrows are two-way because the pipeline did not curate directions.

1. protein N6-(octanoyl)lysine:sulfur sulfurtransferase, EC 2.8.1.8
   2 5'-deoxyadenosine + 2 L-methionine zwitterion + a [lipoyl-carrier protein] N6-lipoyl-L-lysine ⇌ 2 S-adenosyl-L-methionine + Protein N6-(octanoyl)lysine + 2 a sulfur acceptor  (intracellular)
   Genes: Psed_4571

2. octanoyl-[acp]:protein N6-octanoyltransferase, EC 2.3.1.181
   apoprotein + octanoyl-[acyl-carrier protein] ⇌ Protein N6-(octanoyl)lysine + holo-[acyl-carrier protein]  (intracellular)
   Genes: Psed_4568

3. lipoyl-[acp]:protein N6-lipoyltransferase, EC 2.3.1.181
   holo-[acyl-carrier protein] + a [lipoyl-carrier protein] N6-lipoyl-L-lysine ⇌ Lipoyl-[acp] + apoprotein  (intracellular)
   Genes: Psed_4568

4. octanoyl-[acp]:sulfur sulfurtransferase, EC 2.8.1.8
   2 5'-deoxyadenosine + 2 L-methionine zwitterion + Lipoyl-[acp] ⇌ 2 S-adenosyl-L-methionine + 2 a sulfur acceptor + octanoyl-[acyl-carrier protein]  (intracellular)
   Genes: Psed_4571

Subsystem: Lipoic acid metabolism